Genome-scale model of Yarrowia lipolytica (edkerk/YarrowiaLipolytica-GEM): Galactose metabolism
Organism: an organism or community that the file does not name
6 reactions.

1. galactokinase, EC 2.7.1.6
   ATP + D-galactose => H+ + ADP + alpha-D-galactose 1-phosphate  (cytoplasm)

2. galactose-1-phosphate uridylyltransferase, EC 2.7.7.10
   H+ + UTP + alpha-D-galactose 1-phosphate => diphosphate + UDP-D-galactose  (cytoplasm)

3. UDPglucose 4-epimerase, EC 5.1.3.2
   UDP-D-glucose <=> UDP-D-galactose  (cytoplasm)

4. UDPglucose--hexose-1-phosphate uridylyltransferase, EC 2.7.7.12
   UDP-D-glucose + alpha-D-galactose 1-phosphate <=> UDP-D-galactose + D-glucose 1-phosphate  (cytoplasm)

5. UTP-glucose-1-phosphate uridylyltransferase, EC 2.7.7.9
   H+ + UTP + D-glucose 1-phosphate <=> UDP-D-glucose + diphosphate  (cytoplasm)

6. sucrose hydrolyzing enxyme, EC 3.2.1.48
   H2O + sucrose => D-glucose + D-fructose  (extracellular)